Nucleotides in an organism or community that the file does not name
Subsystem of bin_101 (hariszaf/microbetag), a genome-scale metabolic model of an organism or community that the file does not name. It holds 4 reactions and 4 genes.
The model file names no subsystems; reactions are grouped by the subsystem or pathway that their identifiers have in BiGG, VMH, KEGG or MetaCyc, so a group may be only a fragment of its pathway.

- DAMP + DATP <-> 2 DADP in the cytosol. Adenylate kinase (d form), encoded by bin_101_peg_598.
- H2O + 3'-Phosphoadenylyl sulfate -> Adenosine 5'-phosphosulfate + Phosphate in the cytosol. 3'-Phospho-5'-adenylyl sulfate 3'-phosphohydrolase (EC 3.1.3.7), encoded by bin_101_peg_775.
- ATP + DIDP; 2'-deoxyinosine-5'-diphosphate(3-) <-> ADP + DITP(4-) in the cytosol. Nucleoside-diphosphate kinase (ATP dIDP) (EC 2.7.4.6), encoded by bin_101_peg_1657.
- ATP + H+ + Sulfate -> Adenosine 5'-phosphosulfate + Diphosphate in the cytosol. Sulfate adenylyltransferase (EC 2.7.7.4), encoded by bin_101_peg_1214.

Genes: bin_101_peg_598, bin_101_peg_775, bin_101_peg_1657, bin_101_peg_1214